bin27_SPAdes_re-assembly_contigs.fa_assembly.RAST.mdl (vicru93/Community-scale-metabolic-modelling-in-AD): Tryptophan metabolism
Organism: an organism or community that the file does not name
4 reactions and 1 gene.
The model file names no subsystems; reactions are grouped by the subsystem or pathway that their identifiers have in BiGG, VMH, KEGG or MetaCyc, so a group may be only a fragment of its pathway.

1. 5-Hydroxykynurenamine decarboxy-lyase, EC 4.1.1.28
   CO2 + 5-Hydroxykynurenamine <=> H+ + 5-Hydroxykynurenine  (cytosol)
   Genes: bin27_SPAdes_re-assembly_contigs.fa_assembly.RAST.CDS.1082

2. L-Tryptophan decarboxy-lyase, EC 4.1.1.28, 4.1.1.105
   L-Tryptophan + H+ => CO2 + Tryptamine  (cytosol)
   Genes: bin27_SPAdes_re-assembly_contigs.fa_assembly.RAST.CDS.1082

3. 5-Hydroxy-L-tryptophan decarboxy-lyase, EC 4.1.1.28
   H+ + 5-Hydroxy-L-tryptophan => CO2 + Serotonin  (cytosol)
   Genes: bin27_SPAdes_re-assembly_contigs.fa_assembly.RAST.CDS.1082

4. rxn02989
   2-Amino-3-carboxymuconate semialdehyde => H2O + Quinolinate  (cytosol)